Pathway: Acarbose and validamycin biosynthesis - Bacillus anthracis Ames
KEGG pathway ban00525
Organism: Bacillus anthracis Ames (Prokaryotes > Bacteria > Bacilli > Bacillus)
Genes are placed on KEGG's reference pathway by orthology. The organism may not use every step.
Class: Metabolism > Biosynthesis of other secondary metabolites

Reactions
D-Glucose 1-phosphate => dTDP-glucose. dTTP + D-Glucose 1-phosphate <=> Diphosphate + dTDP-glucose (R02328, EC 2.7.7.24). Catalysed by glucose-1-phosphate thymidylyltransferase: BA_1228.
dTDP-glucose => dTDP-4-oxo-6-deoxy-D-glucose. dTDP-glucose <=> dTDP-4-oxo-6-deoxy-D-glucose + H2O (R06513, EC 4.2.1.46). Catalysed by dTDP-glucose 4,6-dehydratase: rfbB (BA_1230).

Compounds on the reference map, across all species
D-Glucose 1-phosphate; dTDP-glucose; dTDP-4-amino-4,6-dideoxy-D-glucose; Acarbose; dTDP-4-oxo-6-deoxy-D-glucose; Validamycin A; 2-epi-5-epi-Valiolone; 2-epi-5-epi-Valiolone 7-phosphate; 5-epi-Valiolone 7-phosphate; 5-epi-Valiolone; 2-Keto-5-epi-valiolone; Valienone; Valienone 7-phosphate; Salbostatin; Cetoniacytone A; Validoxylamine A; alpha-D-Sedoheptulopyranose 7-phosphate; Acarbose 7IV-phosphate; 5-epi-Valiolol 7-phosphate; 1-epi-Valienol 7-phosphate; 1,7-Diphospho-1-epi-valienol; NDP-1-epi-valienol 7-phosphate; dTDP-acarviose-7-phosphate; 1-epi-Valienol 1-phosphate; NDP-1-epi-valienol; Salbostatin 6'-phosphate; Validamine 7-phosphate; Validone 7-phosphate; Validoxylamine A 7'-phosphate; 2-Amino-5-epi-valiolone; 2-Aminovalienone; Cetoniacytone B; Validamycin B; Valienol 1-phosphate; GDP-valienol; Valienol 7-phosphate

Related pathways
Pentose phosphate pathway; Amino sugar and nucleotide sugar metabolism
